A KEGG organism pathway
Organism: Shewanella sp. WE21 (Prokaryotes > Bacteria > other Gammaproteobacteria > Shewanella)
Projected from a reference pathway through KEGG orthologs, so not all of it need apply to this organism.

Reaction sequence 1 (genes listed for only part of it)
1) D-Glyceraldehyde 3-phosphate + Pyruvate <=> 1-Deoxy-D-xylulose 5-phosphate. Pyruvate + D-Glyceraldehyde 3-phosphate <=> 1-Deoxy-D-xylulose 5-phosphate + CO2 (R05636, EC 2.2.1.7). Catalysed by 1-deoxy-D-xylulose-5-phosphate synthase: CKQ84_00925.
2) 1-Deoxy-D-xylulose 5-phosphate => 2-C-Methyl-D-erythritol 4-phosphate. 2-C-Methyl-D-erythritol 4-phosphate + NADP+ <=> 1-Deoxy-D-xylulose 5-phosphate + NADPH + H+ (R05688, EC 1.1.1.267). Catalysed by 1-deoxy-D-xylulose-5-phosphate reductoisomerase: CKQ84_00480.
3) 2-C-Methyl-D-erythritol 4-phosphate => 4-(Cytidine 5'-diphospho)-2-C-methyl-D-erythritol. 2-C-Methyl-D-erythritol 4-phosphate + CTP <=> 4-(Cytidine 5'-diphospho)-2-C-methyl-D-erythritol + Diphosphate (R05633, EC 2.7.7.60). Catalysed by 2-C-methyl-D-erythritol 4-phosphate cytidylyltransferase: CKQ84_14360.
4) 4-(Cytidine 5'-diphospho)-2-C-methyl-D-erythritol => 2-Phospho-4-(cytidine 5'-diphospho)-2-C-methyl-D-erythritol. 4-(Cytidine 5'-diphospho)-2-C-methyl-D-erythritol + ATP <=> 2-Phospho-4-(cytidine 5'-diphospho)-2-C-methyl-D-erythritol + ADP (R05634, EC 2.7.1.148). Catalysed by 4-diphosphocytidyl-2-C-methyl-D-erythritol kinase: CKQ84_03745.
5) 2-Phospho-4-(cytidine 5'-diphospho)-2-C-methyl-D-erythritol => 2-C-Methyl-D-erythritol 2,4-cyclodiphosphate. 2-Phospho-4-(cytidine 5'-diphospho)-2-C-methyl-D-erythritol <=> 2-C-Methyl-D-erythritol 2,4-cyclodiphosphate + CMP (R05637, EC 4.6.1.12). Catalysed by 2-C-methyl-D-erythritol 2,4-cyclodiphosphate synthase: CKQ84_14365.
6) 2-C-Methyl-D-erythritol 2,4-cyclodiphosphate => 1-Hydroxy-2-methyl-2-butenyl 4-diphosphate. 2-C-Methyl-D-erythritol 2,4-cyclodiphosphate + 2 Reduced ferredoxin <=> 1-Hydroxy-2-methyl-2-butenyl 4-diphosphate + H2O + 2 Oxidized ferredoxin (R08689, EC 1.17.7.1). Catalysed by (E)-4-hydroxy-3-methylbut-2-enyl-diphosphate synthase: CKQ84_15080. Alternatively: 1-Hydroxy-2-methyl-2-butenyl 4-diphosphate + H2O + Oxidized flavodoxin <=> 2-C-Methyl-D-erythritol 2,4-cyclodiphosphate + Reduced flavodoxin (R10859, EC 1.17.7.3). Catalysed by (E)-4-hydroxy-3-methylbut-2-enyl-diphosphate synthase: CKQ84_15080.
7) 1-Hydroxy-2-methyl-2-butenyl 4-diphosphate => Isopentenyl diphosphate. 1-Hydroxy-2-methyl-2-butenyl 4-diphosphate + 2 Reduced ferredoxin + 2 H+ <=> Isopentenyl diphosphate + 2 Oxidized ferredoxin + H2O (R05884, EC 1.17.7.4). Catalysed by 4-hydroxy-3-methylbut-2-en-1-yl diphosphate reductase: CKQ84_02150.
8) Isopentenyl diphosphate <=> Dimethylallyl diphosphate. Reaction R01123. No gene is listed for this step.

Reaction sequence 2 (genes listed for only part of it)
1) Dimethylallyl diphosphate + Isopentenyl diphosphate => Geranyl diphosphate. Dimethylallyl diphosphate + Isopentenyl diphosphate <=> Diphosphate + Geranyl diphosphate (R01658, EC 2.5.1.1). Catalysed by farnesyl diphosphate synthase: CKQ84_00920.
2) Geranyl diphosphate + Isopentenyl diphosphate => trans,trans-Farnesyl diphosphate. Geranyl diphosphate + Isopentenyl diphosphate <=> Diphosphate + trans,trans-Farnesyl diphosphate (R02003, EC 2.5.1.10). Catalysed by farnesyl diphosphate synthase: CKQ84_00920.
3) trans,trans-Farnesyl diphosphate + Isopentenyl diphosphate => Geranylgeranyl diphosphate. Reaction R02061. No gene is listed for this step.

Further reactions
* Acetyl-CoA <=> Acetoacetyl-CoA. 2 Acetyl-CoA <=> CoA + Acetoacetyl-CoA (R00238, EC 2.3.1.9). Catalysed by acetyl-CoA C-acetyltransferase: CKQ84_00285.
* trans-Anhydromevalonate 5-phosphate => Isopentenyl phosphate. trans-Anhydromevalonate 5-phosphate <=> Isopentenyl phosphate + CO2 (R12895, EC 4.1.1.126). Catalysed by flavin prenyltransferase: CKQ84_03610.
* 1-Hydroxy-2-methyl-2-butenyl 4-diphosphate => Dimethylallyl diphosphate. Dimethylallyl diphosphate + 2 Oxidized ferredoxin + H2O <=> 1-Hydroxy-2-methyl-2-butenyl 4-diphosphate + 2 Reduced ferredoxin + 2 H+ (R08210, EC 1.17.7.4). Catalysed by 4-hydroxy-3-methylbut-2-en-1-yl diphosphate reductase: CKQ84_02150.
* trans,trans-Farnesyl diphosphate => di-trans,poly-cis-Undecaprenyl diphosphate. trans,trans-Farnesyl diphosphate + 8 Isopentenyl diphosphate <=> di-trans,poly-cis-Undecaprenyl diphosphate + 8 Diphosphate (R06447, EC 2.5.1.31). Catalysed by undecaprenyl diphosphate synthase: CKQ84_00490.
* trans,trans-Farnesyl diphosphate => all-trans-Octaprenyl diphosphate. trans,trans-Farnesyl diphosphate + 5 Isopentenyl diphosphate <=> all-trans-Octaprenyl diphosphate + 5 Diphosphate (R09248, EC 2.5.1.90). Catalysed by octaprenyl-diphosphate synthase: CKQ84_02625.

Name of this pathway: Terpenoid backbone biosynthesis - Shewanella sp. WE21
KEGG pathway shew00900
Class: Metabolism > Metabolism of terpenoids and polyketides

Terpenoids, also known as isoprenoids, are a large class of natural products consisting of isoprene (C5) units. There are two biosynthetic pathways, the mevalonate pathway and the non-mevalonate pathway or the MEP/DOXP pathway, for the terpenoid building blocks: isopentenyl diphosphate (IPP) and dimethylallyl diphosphate (DMAPP). The action of prenyltransferases then generates higher-order building blocks: geranyl diphosphate (GPP), farsenyl diphosphate (FPP), and geranylgeranyl diphosphate (GGPP), which are the precursors of monoterpenoids (C10), sesquiterpenoids (C15), and diterpenoids (C20), respectively. Condensation of these building blocks gives rise to the precursors of sterols (C30) and carotenoids (C40). The MEP/DOXP pathway is absent in higher animals and fungi, but in green plants the MEP/DOXP and mevalonate pathways co-exist in separate cellular compartments. The MEP/DOXP pathway, operating in the plastids, is responsible for the formation of essential oil monoterpenes and linalyl acetate, some sesquiterpenes, diterpenes, and carotenoids and phytol. The mevalonate pathway, operating in the cytosol, gives rise to triterpenes, sterols, and most sesquiterpenes.
